Fructose and mannose metabolism in Cutibacterium acnes HL110PA2
Subsystem of AGORA2 Cutibacterium acnes HL110PA2, a genome-scale metabolic model of Cutibacterium acnes HL110PA2, version 2.01. It holds 19 reactions and 47 genes.

1. ATP:D-allose 6-phosphotransferase (A6PT)
   D-Allose + ATP <-> ADP + D-Allose 6-phosphate + proton  (cytosol)
   Genes: WP_002520522.1

2. D-Fructose 2-phosphate phosphatase (DF2PP)
   beta-D-Fructose 2-phosphate + Water <-> D-Fructose + proton + hydrogenphosphate  (cytosol)
   Genes: WP_032496928.1

3. Hexokinase (D-Fructose:ATP) (HEX7), EC 2.7.1.1, 2.7.1.4
   ATP + D-Fructose -> ADP + D-Fructose 6-phosphate + proton  (cytosol)
   KEGG R00867; MetaNetX MNXR100614

4. ADP:D-fructose-6-phosphate 1-phosphotransferase (ADP1P)
   ADP + D-Fructose 6-phosphate <-> AMP + D-Fructose 1,6-bisphosphate + proton  (cytosol)
   Genes: HMPREF9576_RS10330 or WP_002515739.1 or WP_002516803.1 or HMPREF9576_RS02995

5. Mannose-6-Phosphate Isomerase (MAN6PI), EC 5.3.1.8
   D-Mannose 6-phosphate <-> D-Fructose 6-phosphate  (cytosol)
   Genes: (HMPREF9576_RS08945 or HMPREF9576_RS06790 or HMPREF9576_RS10285) or (WP_002517436.1 or WP_002541830.1)
   KEGG R01819; MetaNetX MNXR101382

6. Ketohexokinase (KHK), EC 2.7.1.3
   ATP + D-Fructose -> ADP + D-Fructose 1-phosphate + proton  (cytosol)
   Genes: HMPREF9576_RS00370
   Rhea 18148; KEGG R00866; MetaNetX MNXR100936

7. D-Fructose 1-Phosphate D-Glyceraldehyde-3-Phosphate-Lyase (FBA2), EC 4.1.2.13
   D-Fructose 1-phosphate <-> Dihydroxyacetone phosphate + D-Glyceraldehyde  (cytosol)
   Genes: HMPREF9576_RS08700
   Rhea 30854; KEGG R02568; MetaNetX MNXR99460

8. Triokinase (TRIOK), EC 2.7.1.28
   ATP + D-Glyceraldehyde -> ADP + Glyceraldehyde 3-phosphate + proton  (cytosol)
   Genes: HMPREF9576_RS07710 or HMPREF9576_RS09570 or HMPREF9576_RS08325 or HMPREF9576_RS03585 or HMPREF9576_RS10455 or HMPREF9576_RS02580 or HMPREF9576_RS09985 or HMPREF9576_RS12315 or HMPREF9576_RS11865 or HMPREF9576_RS04660 or HMPREF9576_RS0111620 or HMPREF9576_RS04715 or HMPREF9576_RS09955 or HMPREF9576_RS03545 or HMPREF9576_RS12720 or HMPREF9576_RS04675 or HMPREF9576_RS04705
   KEGG R01059; MetaNetX MNXR104940

9. xylose isomerase (XYLI2), EC 5.3.1.5
   D-glucose <-> D-Fructose  (cytosol)
   Genes: HMPREF9576_RS09215 or WP_002516362.1
   MetaNetX MNXR93649

10. ATP:erythritol 4-phosphotransferase (ETLPT)
   ATP + Erythritol <-> ADP + D-Erythritol 4-phosphate  (cytosol)
   Genes: HMPREF9576_RS10010 or WP_002526072.1

11. Fructose-2, 6-Bisphosphate 2-Phosphatase (FBP26), EC 3.1.3.46
   beta-D-fructofuranose 2,6-bisphosphate(4-) + Water -> D-Fructose 6-phosphate + hydrogenphosphate  (cytosol)
   Genes: HMPREF9576_RS09030 or HMPREF9576_RS09025
   KEGG R02731; MetaNetX MNXR99466

12. L-fucose isomerase (FCI), EC 5.3.1.25
   L-fucose <-> L-fuculose  (cytosol)
   Genes: HMPREF9576_RS05860 or HMPREF9576_RS05855
   MetaNetX MNXR2192

13. Fucokinase (FK), EC 2.7.1.52
   ATP + L-fucose -> ADP + L-Fucose 1-phosphate + proton  (cytosol)
   Genes: HMPREF9576_RS10970 or WP_002517521.1
   MetaNetX MNXR99595

14. mannose-1-phosphate guanylyltransferase (MAN1PT), EC 2.7.7.13
   GTP + proton + D-Mannose 1-phosphate -> GDP-alpha-D-mannose(2-) + Diphosphate  (cytosol)
   Genes: (HMPREF9576_RS00840 or WP_002516532.1) or (WP_002516532.1 or HMPREF9576_RS00840)
   Rhea 15232; KEGG R00885; MetaNetX MNXR101375

15. mannitol:NAD+ 1-oxidoreductase (MNLOR)
   D-Mannitol + Nicotinamide adenine dinucleotide <-> proton + D-Mannose + Nicotinamide adenine dinucleotide - reduced  (cytosol)
   Genes: WP_002518532.1

16. Hexokinase (D-Mannose:ATP) (HEX4), EC 2.7.1.1, 2.7.1.7
   ATP + D-Mannose -> ADP + proton + D-Mannose 6-phosphate  (cytosol)
   Rhea 11031; KEGG R01326; MetaNetX MNXR95795

17. Phosphomannomutase (PMANM), EC 5.4.2.8
   D-Mannose 1-phosphate <-> D-Mannose 6-phosphate  (cytosol)
   Genes: WP_002516528.1
   Rhea 11143; KEGG R01818; MetaNetX MNXR101729

18. D-Sorbitol Dehydrogenase (D-Fructose Producing) (SBTD_D2), EC 1.1.1.14, 1.1.1.15
   Nicotinamide adenine dinucleotide + D-glucitol -> D-Fructose + proton + Nicotinamide adenine dinucleotide - reduced  (cytosol)
   Genes: HMPREF9576_RS04435
   KEGG R00875; MetaNetX MNXR104283

19. salicylaldehyde:NAD+ oxidoreductase (SCALDOR)
   Water + Nicotinamide adenine dinucleotide + Salicylaldehyde <-> 2 proton + Nicotinamide adenine dinucleotide - reduced + Salicylic acid, o-Hydroxybenzoic acid  (cytosol)
   Genes: HMPREF9576_RS07380 or WP_002525975.1